A KEGG organism pathway
Organism: Fibrella aestuarina (Prokaryotes > Bacteria > Bacteroidota > Fibrella)
Projected from a reference pathway through KEGG orthologs, so not all of it need apply to this organism.

Reaction sequence 1
(1) Acetyl-[acyl-carrier protein] + Malonyl-[acyl-carrier protein] => Acetoacetyl-[acp]. Acetyl-[acyl-carrier protein] + Malonyl-[acyl-carrier protein] <=> Acetoacetyl-[acp] + CO2 + Acyl-carrier protein (R04355, EC 2.3.1.179). Catalysed by 3-oxoacyl-[acyl-carrier-protein] synthase II: fabF (FAES_4931).
(2) Acetoacetyl-[acp] => (3R)-3-Hydroxybutanoyl-[acyl-carrier protein]. (3R)-3-Hydroxybutanoyl-[acyl-carrier protein] + NADP+ <=> Acetoacetyl-[acp] + NADPH + H+ (R04533, EC 1.1.1.100). Catalysed by 3-oxoacyl-[acyl-carrier protein] reductase: FAES_0582, FAES_1907.
(3) (3R)-3-Hydroxybutanoyl-[acyl-carrier protein] => But-2-enoyl-[acyl-carrier protein]. (3R)-3-Hydroxybutanoyl-[acyl-carrier protein] <=> But-2-enoyl-[acyl-carrier protein] + H2O (R04428, EC 4.2.1.59). Catalysed by UDP-3-O-[3-hydroxymyristoyl] N-acetylglucosamine deacetylase / 3-hydroxyacyl-[acyl-carrier-protein] dehydratase: FAES_3876.
(4) But-2-enoyl-[acyl-carrier protein] => Butyryl-[acp]. Butyryl-[acp] + NAD+ <=> But-2-enoyl-[acyl-carrier protein] + NADH + H+ (R04429, EC 1.3.1.9). Catalysed by enoyl-[acyl-carrier protein] reductase I: FAES_1638. Alternatively: Butyryl-[acp] + NADP+ <=> But-2-enoyl-[acyl-carrier protein] + NADPH + H+ (R04430, EC 1.3.1.10). Catalysed by enoyl-[acyl-carrier protein] reductase I: FAES_1638.
(5) Butyryl-[acp] + Malonyl-[acyl-carrier protein] => 3-Oxohexanoyl-[acp]. Butyryl-[acp] + Malonyl-[acyl-carrier protein] <=> 3-Oxohexanoyl-[acp] + CO2 + Acyl-carrier protein (R04952, EC 2.3.1.179). Catalysed by 3-oxoacyl-[acyl-carrier-protein] synthase II: fabF.
(6) 3-Oxohexanoyl-[acp] => (3R)-3-Hydroxyhexanoyl-[acyl-carrier protein]. (3R)-3-Hydroxyhexanoyl-[acyl-carrier protein] + NADP+ <=> 3-Oxohexanoyl-[acp] + NADPH + H+ (R04953, EC 1.1.1.100). Catalysed by 3-oxoacyl-[acyl-carrier protein] reductase: FAES_0582, FAES_1907.
(7) (3R)-3-Hydroxyhexanoyl-[acyl-carrier protein] => trans-Hex-2-enoyl-[acp]. (3R)-3-Hydroxyhexanoyl-[acyl-carrier protein] <=> trans-Hex-2-enoyl-[acp] + H2O (R04954, EC 4.2.1.59). Catalysed by UDP-3-O-[3-hydroxymyristoyl] N-acetylglucosamine deacetylase / 3-hydroxyacyl-[acyl-carrier-protein] dehydratase: FAES_3876.
(8) trans-Hex-2-enoyl-[acp] => Hexanoyl-[acp]. Hexanoyl-[acp] + NAD+ <=> trans-Hex-2-enoyl-[acp] + NADH + H+ (R04955, EC 1.3.1.9). Catalysed by enoyl-[acyl-carrier protein] reductase I: FAES_1638. Alternatively: Hexanoyl-[acp] + NADP+ <=> trans-Hex-2-enoyl-[acp] + NADPH + H+ (R04956, EC 1.3.1.10). Catalysed by enoyl-[acyl-carrier protein] reductase I: FAES_1638.
(9) Hexanoyl-[acp] + Malonyl-[acyl-carrier protein] => 3-Oxooctanoyl-[acp]. Hexanoyl-[acp] + Malonyl-[acyl-carrier protein] <=> 3-Oxooctanoyl-[acp] + CO2 + Acyl-carrier protein (R04957, EC 2.3.1.179). Catalysed by 3-oxoacyl-[acyl-carrier-protein] synthase II: fabF.
(10) 3-Oxooctanoyl-[acp] => (3R)-3-Hydroxyoctanoyl-[acyl-carrier protein]. (3R)-3-Hydroxyoctanoyl-[acyl-carrier protein] + NADP+ <=> 3-Oxooctanoyl-[acp] + NADPH + H+ (R04536, EC 1.1.1.100). Catalysed by 3-oxoacyl-[acyl-carrier protein] reductase: FAES_0582, FAES_1907.
(11) (3R)-3-Hydroxyoctanoyl-[acyl-carrier protein] => trans-Oct-2-enoyl-[acp]. (3R)-3-Hydroxyoctanoyl-[acyl-carrier protein] <=> trans-Oct-2-enoyl-[acp] + H2O (R04537, EC 4.2.1.59). Catalysed by UDP-3-O-[3-hydroxymyristoyl] N-acetylglucosamine deacetylase / 3-hydroxyacyl-[acyl-carrier-protein] dehydratase: FAES_3876.
(12) trans-Oct-2-enoyl-[acp] => Octanoyl-[acp]. Octanoyl-[acp] + NAD+ <=> trans-Oct-2-enoyl-[acp] + NADH + H+ (R04958, EC 1.3.1.9). Catalysed by enoyl-[acyl-carrier protein] reductase I: FAES_1638. Alternatively: Octanoyl-[acp] + NADP+ <=> trans-Oct-2-enoyl-[acp] + NADPH + H+ (R04959, EC 1.3.1.10). Catalysed by enoyl-[acyl-carrier protein] reductase I: FAES_1638.
(13) Octanoyl-[acp] + Malonyl-[acyl-carrier protein] => 3-Oxodecanoyl-[acp]. Octanoyl-[acp] + Malonyl-[acyl-carrier protein] <=> 3-Oxodecanoyl-[acp] + CO2 + Acyl-carrier protein (R04960, EC 2.3.1.179). Catalysed by 3-oxoacyl-[acyl-carrier-protein] synthase II: fabF.
(14) 3-Oxodecanoyl-[acp] => (3R)-3-Hydroxydecanoyl-[acyl-carrier protein]. (3R)-3-Hydroxydecanoyl-[acyl-carrier protein] + NADP+ <=> 3-Oxodecanoyl-[acp] + NADPH (R04534, EC 1.1.1.100). Catalysed by 3-oxoacyl-[acyl-carrier protein] reductase: FAES_0582, FAES_1907.
(15) (3R)-3-Hydroxydecanoyl-[acyl-carrier protein] => trans-Dec-2-enoyl-[acp]. (3R)-3-Hydroxydecanoyl-[acyl-carrier protein] <=> trans-Dec-2-enoyl-[acp] + H2O (R04535, EC 4.2.1.59). Catalysed by UDP-3-O-[3-hydroxymyristoyl] N-acetylglucosamine deacetylase / 3-hydroxyacyl-[acyl-carrier-protein] dehydratase: FAES_3876.
(16) trans-Dec-2-enoyl-[acp] => Decanoyl-[acp]. Decanoyl-[acp] + NAD+ <=> trans-Dec-2-enoyl-[acp] + NADH + H+ (R04961, EC 1.3.1.9). Catalysed by enoyl-[acyl-carrier protein] reductase I: FAES_1638. Alternatively: Decanoyl-[acp] + NADP+ <=> trans-Dec-2-enoyl-[acp] + NADPH + H+ (R04962, EC 1.3.1.10). Catalysed by enoyl-[acyl-carrier protein] reductase I: FAES_1638.
(17) Decanoyl-[acp] + Malonyl-[acyl-carrier protein] => 3-Oxododecanoyl-[acp]. Decanoyl-[acp] + Malonyl-[acyl-carrier protein] <=> 3-Oxododecanoyl-[acp] + CO2 + Acyl-carrier protein (R04963, EC 2.3.1.179). Catalysed by 3-oxoacyl-[acyl-carrier-protein] synthase II: fabF.
(18) 3-Oxododecanoyl-[acp] => (3R)-3-Hydroxydodecanoyl-[acyl-carrier protein]. (3R)-3-Hydroxydodecanoyl-[acyl-carrier protein] + NADP+ <=> 3-Oxododecanoyl-[acp] + NADPH + H+ (R04964, EC 1.1.1.100). Catalysed by 3-oxoacyl-[acyl-carrier protein] reductase: FAES_0582, FAES_1907.
(19) (3R)-3-Hydroxydodecanoyl-[acyl-carrier protein] => trans-Dodec-2-enoyl-[acp]. (3R)-3-Hydroxydodecanoyl-[acyl-carrier protein] <=> trans-Dodec-2-enoyl-[acp] + H2O (R04965, EC 4.2.1.59). Catalysed by UDP-3-O-[3-hydroxymyristoyl] N-acetylglucosamine deacetylase / 3-hydroxyacyl-[acyl-carrier-protein] dehydratase: FAES_3876.
(20) trans-Dodec-2-enoyl-[acp] => Dodecanoyl-[acyl-carrier protein]. Dodecanoyl-[acyl-carrier protein] + NAD+ <=> trans-Dodec-2-enoyl-[acp] + NADH + H+ (R04724, EC 1.3.1.9). Catalysed by enoyl-[acyl-carrier protein] reductase I: FAES_1638. Alternatively: Dodecanoyl-[acyl-carrier protein] + NADP+ <=> trans-Dodec-2-enoyl-[acp] + NADPH + H+ (R04725, EC 1.3.1.10). Catalysed by enoyl-[acyl-carrier protein] reductase I: FAES_1638.
(21) Dodecanoyl-[acyl-carrier protein] + Malonyl-[acyl-carrier protein] => 3-Oxotetradecanoyl-[acp]. Dodecanoyl-[acyl-carrier protein] + Malonyl-[acyl-carrier protein] <=> 3-Oxotetradecanoyl-[acp] + CO2 + Acyl-carrier protein (R04726, EC 2.3.1.179). Catalysed by 3-oxoacyl-[acyl-carrier-protein] synthase II: fabF.
(22) 3-Oxotetradecanoyl-[acp] => (3R)-3-Hydroxytetradecanoyl-[acyl-carrier protein]. (3R)-3-Hydroxytetradecanoyl-[acyl-carrier protein] + NADP+ <=> 3-Oxotetradecanoyl-[acp] + NADPH + H+ (R04566, EC 1.1.1.100). Catalysed by 3-oxoacyl-[acyl-carrier protein] reductase: FAES_0582, FAES_1907.
(23) (3R)-3-Hydroxytetradecanoyl-[acyl-carrier protein] => trans-Tetradec-2-enoyl-[acp]. (3R)-3-Hydroxytetradecanoyl-[acyl-carrier protein] <=> trans-Tetradec-2-enoyl-[acp] + H2O (R04568, EC 4.2.1.59). Catalysed by UDP-3-O-[3-hydroxymyristoyl] N-acetylglucosamine deacetylase / 3-hydroxyacyl-[acyl-carrier-protein] dehydratase: FAES_3876.
(24) trans-Tetradec-2-enoyl-[acp] => Tetradecanoyl-[acp]. Tetradecanoyl-[acp] + NAD+ <=> trans-Tetradec-2-enoyl-[acp] + NADH + H+ (R04966, EC 1.3.1.9). Catalysed by enoyl-[acyl-carrier protein] reductase I: FAES_1638. Alternatively: Tetradecanoyl-[acp] + NADP+ <=> trans-Tetradec-2-enoyl-[acp] + NADPH + H+ (R04967, EC 1.3.1.10). Catalysed by enoyl-[acyl-carrier protein] reductase I: FAES_1638.
(25) Tetradecanoyl-[acp] + Malonyl-[acyl-carrier protein] => 3-Oxohexadecanoyl-[acp]. Tetradecanoyl-[acp] + Malonyl-[acyl-carrier protein] <=> 3-Oxohexadecanoyl-[acp] + CO2 + Acyl-carrier protein (R04968, EC 2.3.1.179). Catalysed by 3-oxoacyl-[acyl-carrier-protein] synthase II: fabF.
(26) 3-Oxohexadecanoyl-[acp] => (3R)-3-Hydroxypalmitoyl-[acyl-carrier protein]. (3R)-3-Hydroxypalmitoyl-[acyl-carrier protein] + NADP+ <=> 3-Oxohexadecanoyl-[acp] + NADPH + H+ (R04543, EC 1.1.1.100). Catalysed by 3-oxoacyl-[acyl-carrier protein] reductase: FAES_0582, FAES_1907.
(27) (3R)-3-Hydroxypalmitoyl-[acyl-carrier protein] => trans-Hexadec-2-enoyl-[acp]. (3R)-3-Hydroxypalmitoyl-[acyl-carrier protein] <=> trans-Hexadec-2-enoyl-[acp] + H2O (R04544, EC 4.2.1.59). Catalysed by UDP-3-O-[3-hydroxymyristoyl] N-acetylglucosamine deacetylase / 3-hydroxyacyl-[acyl-carrier-protein] dehydratase: FAES_3876.
(28) trans-Hexadec-2-enoyl-[acp] => Hexadecanoyl-[acp]. Hexadecanoyl-[acp] + NAD+ <=> trans-Hexadec-2-enoyl-[acp] + NADH + H+ (R04969, EC 1.3.1.9). Catalysed by enoyl-[acyl-carrier protein] reductase I: FAES_1638. Alternatively: Hexadecanoyl-[acp] + NADP+ <=> trans-Hexadec-2-enoyl-[acp] + NADPH + H+ (R04970, EC 1.3.1.10). Catalysed by enoyl-[acyl-carrier protein] reductase I: FAES_1638.

Reaction sequence 2
(1) Palmitoyl-CoA => trans-Hexadec-2-enoyl-CoA. Palmitoyl-CoA + FAD <=> trans-Hexadec-2-enoyl-CoA + FADH2 (R01279, EC 1.3.8.7). Catalysed by acyl-CoA dehydrogenase: FAES_5449.
(2) trans-Hexadec-2-enoyl-CoA <=> (S)-3-Hydroxyhexadecanoyl-CoA. (S)-3-Hydroxyhexadecanoyl-CoA <=> trans-Hexadec-2-enoyl-CoA + H2O (R04738, EC 4.2.1.17). Catalysed by 3-hydroxyacyl-CoA dehydrogenase / enoyl-CoA hydratase / 3-hydroxybutyryl-CoA epimerase: FAES_1608.
(3) (S)-3-Hydroxyhexadecanoyl-CoA <=> 3-Oxopalmitoyl-CoA. (S)-3-Hydroxyhexadecanoyl-CoA + NAD+ <=> 3-Oxopalmitoyl-CoA + NADH + H+ (R04737, EC 1.1.1.35). Catalysed by 3-hydroxyacyl-CoA dehydrogenase / enoyl-CoA hydratase / 3-hydroxybutyryl-CoA epimerase: FAES_1608; 3-hydroxyacyl-CoA dehydrogenase: FAES_0579.
(4) 3-Oxopalmitoyl-CoA <=> Tetradecanoyl-CoA + Acetyl-CoA. Tetradecanoyl-CoA + Acetyl-CoA <=> CoA + 3-Oxopalmitoyl-CoA (R03991, EC 2.3.1.16). Catalysed by acetyl-CoA acyltransferase: FAES_0227.
(5) Tetradecanoyl-CoA => trans-Tetradec-2-enoyl-CoA. Tetradecanoyl-CoA + FAD <=> trans-Tetradec-2-enoyl-CoA + FADH2 (R03990, EC 1.3.8.7). Catalysed by acyl-CoA dehydrogenase: FAES_5449.
(6) trans-Tetradec-2-enoyl-CoA <=> (S)-3-Hydroxytetradecanoyl-CoA. (S)-3-Hydroxytetradecanoyl-CoA <=> trans-Tetradec-2-enoyl-CoA + H2O (R04740, EC 4.2.1.17). Catalysed by 3-hydroxyacyl-CoA dehydrogenase / enoyl-CoA hydratase / 3-hydroxybutyryl-CoA epimerase: FAES_1608.
(7) (S)-3-Hydroxytetradecanoyl-CoA <=> 3-Oxotetradecanoyl-CoA. (S)-3-Hydroxytetradecanoyl-CoA + NAD+ <=> 3-Oxotetradecanoyl-CoA + NADH (R04739, EC 1.1.1.35). Catalysed by 3-hydroxyacyl-CoA dehydrogenase / enoyl-CoA hydratase / 3-hydroxybutyryl-CoA epimerase: FAES_1608; 3-hydroxyacyl-CoA dehydrogenase: FAES_0579.
(8) 3-Oxotetradecanoyl-CoA <=> Lauroyl-CoA + Acetyl-CoA. Lauroyl-CoA + Acetyl-CoA <=> CoA + 3-Oxotetradecanoyl-CoA (R03858, EC 2.3.1.16). Catalysed by acetyl-CoA acyltransferase: FAES_0227.
(9) Lauroyl-CoA => 2-trans-Dodecenoyl-CoA. Lauroyl-CoA + FAD <=> 2-trans-Dodecenoyl-CoA + FADH2 (R03857, EC 1.3.8.7). Catalysed by acyl-CoA dehydrogenase: FAES_5449.
(10) 2-trans-Dodecenoyl-CoA <=> (S)-3-Hydroxydodecanoyl-CoA. (S)-3-Hydroxydodecanoyl-CoA <=> 2-trans-Dodecenoyl-CoA + H2O (R04170, EC 4.2.1.17). Catalysed by 3-hydroxyacyl-CoA dehydrogenase / enoyl-CoA hydratase / 3-hydroxybutyryl-CoA epimerase: FAES_1608.
(11) (S)-3-Hydroxydodecanoyl-CoA <=> 3-Oxododecanoyl-CoA. (S)-3-Hydroxydodecanoyl-CoA + NAD+ <=> 3-Oxododecanoyl-CoA + NADH + H+ (R04741, EC 1.1.1.35). Catalysed by 3-hydroxyacyl-CoA dehydrogenase / enoyl-CoA hydratase / 3-hydroxybutyryl-CoA epimerase: FAES_1608; 3-hydroxyacyl-CoA dehydrogenase: FAES_0579.
(12) 3-Oxododecanoyl-CoA <=> Decanoyl-CoA + Acetyl-CoA. Decanoyl-CoA + Acetyl-CoA <=> CoA + 3-Oxododecanoyl-CoA (R04742, EC 2.3.1.16). Catalysed by acetyl-CoA acyltransferase: FAES_0227.
(13) Decanoyl-CoA => trans-Dec-2-enoyl-CoA. Decanoyl-CoA + FAD <=> trans-Dec-2-enoyl-CoA + FADH2 (R04754, EC 1.3.8.7). Catalysed by acyl-CoA dehydrogenase: FAES_5449.
(14) trans-Dec-2-enoyl-CoA <=> (S)-Hydroxydecanoyl-CoA. (S)-Hydroxydecanoyl-CoA <=> trans-Dec-2-enoyl-CoA + H2O (R04744, EC 4.2.1.17). Catalysed by 3-hydroxyacyl-CoA dehydrogenase / enoyl-CoA hydratase / 3-hydroxybutyryl-CoA epimerase: FAES_1608.
(15) (S)-Hydroxydecanoyl-CoA <=> 3-Oxodecanoyl-CoA. (S)-Hydroxydecanoyl-CoA + NAD+ <=> 3-Oxodecanoyl-CoA + NADH + H+ (R04743, EC 1.1.1.35). Catalysed by 3-hydroxyacyl-CoA dehydrogenase: FAES_0579.
(16) 3-Oxodecanoyl-CoA <=> Octanoyl-CoA + Acetyl-CoA. Octanoyl-CoA + Acetyl-CoA <=> CoA + 3-Oxodecanoyl-CoA (R03778, EC 2.3.1.16). Catalysed by acetyl-CoA acyltransferase: FAES_0227.
(17) Octanoyl-CoA => trans-Oct-2-enoyl-CoA. Octanoyl-CoA + FAD <=> trans-Oct-2-enoyl-CoA + FADH2 (R03777, EC 1.3.8.7). Catalysed by acyl-CoA dehydrogenase: FAES_5449.
(18) trans-Oct-2-enoyl-CoA <=> (S)-3-Hydroxyoctanoyl-CoA. (S)-3-Hydroxyoctanoyl-CoA <=> trans-Oct-2-enoyl-CoA + H2O (R04746, EC 4.2.1.17). Catalysed by 3-hydroxyacyl-CoA dehydrogenase / enoyl-CoA hydratase / 3-hydroxybutyryl-CoA epimerase: FAES_1608.
(19) (S)-3-Hydroxyoctanoyl-CoA <=> 3-Oxooctanoyl-CoA. (S)-3-Hydroxyoctanoyl-CoA + NAD+ <=> 3-Oxooctanoyl-CoA + NADH + H+ (R04745, EC 1.1.1.35). Catalysed by 3-hydroxyacyl-CoA dehydrogenase / enoyl-CoA hydratase / 3-hydroxybutyryl-CoA epimerase: FAES_1608; 3-hydroxyacyl-CoA dehydrogenase: FAES_0579.
(20) 3-Oxooctanoyl-CoA <=> Hexanoyl-CoA + Acetyl-CoA. Hexanoyl-CoA + Acetyl-CoA <=> CoA + 3-Oxooctanoyl-CoA (R04747, EC 2.3.1.16). Catalysed by acetyl-CoA acyltransferase: FAES_0227.
(21) Hexanoyl-CoA => trans-Hex-2-enoyl-CoA. Hexanoyl-CoA + FAD <=> trans-Hex-2-enoyl-CoA + FADH2 (R04751, EC 1.3.8.7). Catalysed by acyl-CoA dehydrogenase: FAES_5449.
(22) trans-Hex-2-enoyl-CoA <=> (S)-Hydroxyhexanoyl-CoA. (S)-Hydroxyhexanoyl-CoA <=> trans-Hex-2-enoyl-CoA + H2O (R04749, EC 4.2.1.17). Catalysed by 3-hydroxyacyl-CoA dehydrogenase / enoyl-CoA hydratase / 3-hydroxybutyryl-CoA epimerase: FAES_1608.
(23) (S)-Hydroxyhexanoyl-CoA <=> 3-Oxohexanoyl-CoA. (S)-Hydroxyhexanoyl-CoA + NAD+ <=> 3-Oxohexanoyl-CoA + NADH + H+ (R04748, EC 1.1.1.35). Catalysed by 3-hydroxyacyl-CoA dehydrogenase / enoyl-CoA hydratase / 3-hydroxybutyryl-CoA epimerase: FAES_1608; 3-hydroxyacyl-CoA dehydrogenase: FAES_0579.
(24) 3-Oxohexanoyl-CoA <=> Butanoyl-CoA + Acetyl-CoA. Acetyl-CoA + Butanoyl-CoA <=> CoA + 3-Oxohexanoyl-CoA (R01177, EC 2.3.1.16, 2.3.1.9). Catalysed by acetyl-CoA C-acetyltransferase: FAES_1605, FAES_3365; acetyl-CoA acyltransferase: FAES_0227.
(25) Butanoyl-CoA <=> Crotonoyl-CoA. Butanoyl-CoA + FAD <=> FADH2 + Crotonoyl-CoA (R01175, EC 1.3.8.7). Catalysed by acyl-CoA dehydrogenase: FAES_5449.
(26) Crotonoyl-CoA <=> (S)-3-Hydroxybutanoyl-CoA. (S)-3-Hydroxybutanoyl-CoA <=> Crotonoyl-CoA + H2O (R03026, EC 4.2.1.17). Catalysed by 3-hydroxyacyl-CoA dehydrogenase / enoyl-CoA hydratase / 3-hydroxybutyryl-CoA epimerase: FAES_1608.
(27) (S)-3-Hydroxybutanoyl-CoA <=> Acetoacetyl-CoA. (S)-3-Hydroxybutanoyl-CoA + NAD+ <=> Acetoacetyl-CoA + NADH + H+ (R01975, EC 1.1.1.35). Catalysed by 3-hydroxyacyl-CoA dehydrogenase / enoyl-CoA hydratase / 3-hydroxybutyryl-CoA epimerase: FAES_1608; 3-hydroxyacyl-CoA dehydrogenase: FAES_0579.
(28) Acetoacetyl-CoA <=> Acetyl-CoA. 2 Acetyl-CoA <=> CoA + Acetoacetyl-CoA (R00238, EC 2.3.1.16, 2.3.1.9). Catalysed by acetyl-CoA C-acetyltransferase: FAES_1605, FAES_3365; acetyl-CoA acyltransferase: FAES_0227.

Reaction sequence 3 (genes listed for only part of it)
(1) Acetyl-CoA => Malonyl-CoA. ATP + Acetyl-CoA + HCO3- <=> ADP + Orthophosphate + Malonyl-CoA (R00742, EC 6.4.1.2). Catalysed by acetyl-CoA carboxylase, biotin carboxylase subunit: FAES_0951; acetyl-CoA carboxylase carboxyl transferase subunit alpha: FAES_2093; acetyl-CoA carboxylase carboxyl transferase subunit beta: FAES_0906; acetyl-CoA carboxylase biotin carboxyl carrier protein: FAES_0950.
(2) Malonyl-CoA => Malonyl-[acyl-carrier protein]. Malonyl-CoA + Acyl-carrier protein <=> CoA + Malonyl-[acyl-carrier protein] (R01626, EC 2.3.1.39). Catalysed by [acyl-carrier-protein] S-malonyltransferase: FAES_5418.
(3) From the substrate of step 1: Acetyl-CoA => Acetyl-[acyl-carrier protein]. Reaction R01624. No gene is listed for this step.
(4) Acetyl-[acyl-carrier protein] + Malonyl-[acyl-carrier protein] => Acetoacetyl-[acp]. Reaction R04355 (fabF), as in step 1 of reaction sequence 1.
* Alternative to steps 3-4: Acetyl-CoA + Malonyl-[acyl-carrier protein] => Acetoacetyl-[acp]. Acetyl-CoA + Malonyl-[acyl-carrier protein] <=> Acetoacetyl-[acp] + CoA + CO2 (R10707, EC 2.3.1.180). Catalysed by 3-oxoacyl-[acyl-carrier-protein] synthase III: FAES_0018, FAES_0948, FAES_3898.

Further reactions
* Hexadecanoic acid => Palmitoyl-CoA. ATP + Hexadecanoic acid + CoA <=> AMP + Palmitoyl-CoA + Diphosphate (R01280, EC 6.2.1.3). Catalysed by long-chain-fatty-acid---CoA ligase: FAES_4438, FAES_5067.
* Hexadecanoyl-[acp] => 3-Oxostearoyl-[acp]. Hexadecanoyl-[acp] + Malonyl-[acyl-carrier protein] <=> 3-Oxostearoyl-[acp] + Acyl-carrier protein + CO2 (R07762, EC 2.3.1.179). Catalysed by 3-oxoacyl-[acyl-carrier-protein] synthase II: fabF.
* 3-Oxostearoyl-[acp] => (3R)-3-Hydroxyoctadecanoyl-[acyl-carrier protein]. 3-Oxostearoyl-[acp] + NADPH + H+ <=> (3R)-3-Hydroxyoctadecanoyl-[acyl-carrier protein] + NADP+ (R07763, EC 1.1.1.100). Catalysed by 3-oxoacyl-[acyl-carrier protein] reductase: FAES_0582, FAES_1907.
* (2E)-Octadecenoyl-[acp] => Octadecanoyl-[acyl-carrier protein]. (2E)-Octadecenoyl-[acp] + NADH + H+ <=> Octadecanoyl-[acyl-carrier protein] + NAD+ (R07765, EC 1.3.1.9). Catalysed by enoyl-[acyl-carrier protein] reductase I: FAES_1638.
* Links Octadecanoyl-[acyl-carrier protein] and Oleoyl-[acyl-carrier protein]. Octadecanoyl-[acyl-carrier protein] + 2 Reduced ferredoxin + Oxygen + 2 H+ <=> Oleoyl-[acyl-carrier protein] + 2 Oxidized ferredoxin + 2 H2O (R03370, EC 1.14.19.2). Catalysed by acyl-[acyl-carrier protein] desaturase: FAES_2147.
* Links Stearoyl-CoA and Oleoyl-CoA. Stearoyl-CoA + 2 Ferrocytochrome b5 + Oxygen + 2 H+ <=> Oleoyl-CoA + 2 Ferricytochrome b5 + 2 H2O (R02222, EC 1.14.19.1). Catalysed by stearoyl-CoA desaturase (Delta-9 desaturase): FAES_2565, FAES_2615.

Name of this pathway: Fatty acid metabolism - Fibrella aestuarina
KEGG pathway fae01212
Class: Pathway map

Modules complete in this genome
* beta-Oxidation, acyl-CoA synthesis (M00086)
* Fatty acid biosynthesis, initiation (M00082)
* Fatty acid biosynthesis, elongation (M00083)
* beta-Oxidation (M00087)
